262727.7 (emmamglass/PATHGENN): Valine, leucine and isoleucine degradation
Organism: Haemophilus influenzae R2846
11 reactions and 4 genes.
The model file names no subsystems; reactions are grouped by the subsystem or pathway that their identifiers have in BiGG, VMH, KEGG or MetaCyc, so a group may be only a fragment of its pathway.
The model names genes by KEGG entries, such as dex:HWD60_13890. These are probably homologs, not this organism's own genes.

1. (S)-3-Hydroxyisobutyryl-CoA hydro-lyase (rxn02949_c), EC 4.2.1.17
   Methacrylyl-CoA + H2O <-> (S)-3-Hydroxyisobutyryl-CoA  (cytosol)
   Genes: dex:HWD60_13890

2. Unsaturated Acyl-Coa Hydratase (rxn37861_c), EC 4.2.1.17
   2-methyl-3-hydroxy-butyryl-CoA <-> Tiglyl-CoA + H2O  (cytosol)
   Genes: dex:HWD60_13890

3. Valine Transaminase (rxn38055_c), EC 2.6.1.42, 2.6.1.6
   2-Oxoglutarate + L-Valine <-> L-Glutamate + 3-Methyl-2-oxobutanoate  (cytosol)
   Genes: hie:R2846_1151

4. Isoleucine Transaminase (rxn38053_c), EC 2.6.1.42
   L-Isoleucine + 2-Oxoglutarate <-> L-Glutamate + 3MOP  (cytosol)
   Genes: hie:R2846_1151

5. BRANCHED-CHAINAMINOTRANSFERLEU-RXN (rxn38054_c), EC 2.6.1.42, 2.6.1.6, 2.6.1.67
   L-Leucine + 2-Oxoglutarate <-> 4MOP + L-Glutamate  (cytosol)
   Genes: hie:R2846_1151

6. 3-methyl-2-oxobutanoate dehydrogenase, 4-Methyl-2-oxopentanoate transforming (rxn35554_c), EC 1.2.4.4
   TPP + H+ + 4MOP <-> 3-Methyl-1-hydroxybutyl-TPP + CO2  (cytosol)
   Genes: phm:PSMK_10410

7. 3-methyl-2-oxobutanoate dehydrogenase, 3-Methyl-2-oxopentanoate transforming (rxn35553_c), EC 1.2.4.4
   TPP + H+ + 3MOP <-> 2-Methyl-1-hydroxybutyl-TPP + CO2  (cytosol)
   Genes: phm:PSMK_10410

8. 3-methyl-2-oxobutanoate dehydrogenase (rxn35549_c), EC 1.2.4.4
   TPP + H+ + 3-Methyl-2-oxobutanoate <-> CO2 + 2-Methyl-1-hydroxypropyl-TPP  (cytosol)
   Genes: phm:PSMK_10410

9. 3-methyl-2-oxobutanoate dehydrogenase, 2-Methyl-1-hydroxypropyl-ThPP transforming (rxn35551_c), EC 1.2.4.4
   2-Methyl-1-hydroxypropyl-TPP + Lipoamide <-> TPP + S-(2-Methylpropionyl)-dihydrolipoamide  (cytosol)
   Genes: phm:PSMK_10410

10. Isovaleryl-Coa Dehydrogenase (rxn27956_c), EC 1.3.8.4, 1.3.99.10, 1.3.99.3
   Isovaleryl-CoA + FAD <-> FADH2 + Dimethylacryloyl-CoA  (cytosol)
   Genes: hic:NTHIC486_00961

11. Enoyl-Coa Hydratase, 3-Hydroxyisovaleryl-Coa Forming (rxn35541_c), EC 4.2.1.17
   Dimethylacryloyl-CoA + H2O <-> 3-Hydroxyisovaleryl-CoA  (cytosol)
   Genes: dex:HWD60_13890

Genes: dex:HWD60_13890, hie:R2846_1151, phm:PSMK_10410, hic:NTHIC486_00961